One subsystem of 1056 (emmaatlls/git_repository_emma), a genome-scale metabolic model of an organism or community that the file does not name: 5 reactions and 5 genes.
The model file names no subsystems; reactions are grouped by the subsystem or pathway that their identifiers have in BiGG, VMH, KEGG or MetaCyc, so a group may be only a fragment of its pathway.

1. Ferrypioverdine  Pputida specific  Ton dependent transport
   Ferrypyoverdine P putida KT2440 specific [extracellular space] + H+ [periplasm] => Ferrypyoverdine P putida KT2440 specific [periplasm] + H+ [cytosol]
   Genes: LGNGDG_05027 and LGNGDG_05028

2. Ferrypyoverdine  dissociation reduction  Pputida specific
   2 Ferrypyoverdine P putida KT2440 specific + Reduced pyrroloquinoline-quinone <=> 2 Fe2+ + 2 H+ + Pyrroloquinoline-quinone + 2 Pyoverdine P putida specific  (periplasm)

3. Pyoverdine export system
   ATP [cytosol] + H2O [cytosol] + Pyoverdine P putida specific [periplasm] => ADP [cytosol] + H+ [cytosol] + Phosphate [cytosol] + Pyoverdine P putida specific [extracellular space]
   Genes: LGNGDG_01202 and LGNGDG_03044

4. Ferric dicitrate chelation
   2 Citrate + Iron (Fe3+) <=> Fe(III)dicitrate  (cytosol)
   Genes: none (spontaneous)

5. Ferric dicitrate reductase  fmn
   2 Fe(III)dicitrate + Reduced FMN => 4 Citrate + 2 Fe2+ + FMN C17H19N4O9P + 2 H+  (cytosol)
   Genes: LGNGDG_01822

Genes: LGNGDG_01822, LGNGDG_05027, LGNGDG_05028, LGNGDG_01202, LGNGDG_03044

Subsystem: Iron uptake and metabolism